Nicotinate and nicotinamide metabolism in Saccharomyces cerevisiae S288C
Subsystem of The Consensus Genome-Scale Metabolic Model of Yeast (hongzhonglu/digital_cell_course), a genome-scale metabolic model of Saccharomyces cerevisiae S288C. It holds 17 reactions and 18 genes.

reaction | equation | compartment | EC | gene rule | PMID
r_0076: 5'-nucleotidase (CMP) | CMP + H2O => cytidine + phosphate | cytoplasm | 3.1.3.- | PHM8 [YER037W] or SDT1 [YGL224C] | 11934891, 23670538
r_0078: 5'-nucleotidase (UMP) | H2O + UMP => phosphate + uridine | cytoplasm | 3.1.3.- | PHM8 [YER037W] or SDT1 [YGL224C] | 11934891, 23670538
r_0765: NAD kinase | ATP + NAD => ADP + H+ + NADP(+) | cytoplasm | 2.7.1.23, 2.7.1.86 | YEF1 [YEL041W] or UTR1 [YJR049C] | 15978040
r_0766: NAD kinase | ATP + NAD => ADP + H+ + NADP(+) | mitochondrion | 2.7.1.23, 2.7.1.86 | YEF1 [YEL041W] or UTR1 [YJR049C] or POS5 [YPL188W] | 15978040
r_0767: NAD nucleosidase nuclear | H2O + NAD => ADP-ribose + H+ + nicotinamide | nucleus | 3.5.1.- | SIR2 [YDL042C] or HST4 [YDR191W] or HST1 [YOL068C] or HST3 [YOR025W] or HST2 [YPL015C] | 17482543
r_0769: NAD synthase | ATP + deamido-NAD(+) + H2O + L-glutamine <=> AMP + diphosphate + H+ + L-glutamate + NAD | nucleus | 6.3.5.1 | QNS1 [YHR074W] | 12771147
r_0771: NADH kinase | ATP + NADH => ADP + H+ + NADPH | cytoplasm | 2.7.1.23, 2.7.1.86 | YEF1 [YEL041W] or UTR1 [YJR049C] | 15978040
r_0772: NADH kinase mitochondrial | ATP + NADH => ADP + H+ + NADPH | mitochondrion | 2.7.1.23, 2.7.1.86 | YEF1 [YEL041W] or UTR1 [YJR049C] or POS5 [YPL188W] | 15978040
r_0775: NAPRtase | ATP + H+ + nicotinate + PRPP => ADP + diphosphate + nicotinic acid D-ribonucleotide + phosphate | mitochondrion | 6.3.4.21 | NPT1 [YOR209C] | -
r_0781: nicotinamidase | H2O + nicotinamide => ammonium + nicotinate | cytoplasm | 3.5.1.19 | PNC1 [YGL037C] | -
r_0774: NAPRtase | ATP + H+ + nicotinate + PRPP => ADP + diphosphate + nicotinic acid D-ribonucleotide + phosphate | cytoplasm | 6.3.4.21 | NPT1 [YOR209C] | -
r_0785: nicotinate-nucleotide adenylyltransferase | ATP + H+ + nicotinic acid D-ribonucleotide => deamido-NAD(+) + diphosphate | cytoplasm | 2.7.7.1, 2.7.7.18 | NMA2 [YGR010W] or NMA1 [YLR328W] | 15078171
r_0768: NAD synthase | ATP + deamido-NAD(+) + H2O + L-glutamine => AMP + diphosphate + H+ + L-glutamate + NAD | cytoplasm | 6.3.5.1 | QNS1 [YHR074W] | 12771147
r_0782: nicotinamide N-methyltransferase | nicotinamide + S-adenosyl-L-methionine => 1-methylnicotinamide + S-adenosyl-L-homocysteine | cytoplasm | 2.1.1.- | NNT1 [YLR285W] | 12736687
r_0783: nicotinamide-nucleotide adenylyltransferase | ATP + H+ + NMN => diphosphate + NAD | cytoplasm | 2.7.7.1, 2.7.7.18 | POF1 [YCL047C] or NMA1 [YLR328W] | 15078171
r_0784: nicotinamide-nucleotide adenylyltransferase | ATP + H+ + NMN => diphosphate + NAD | nucleus | 2.7.7.1, 2.7.7.18 | NMA2 [YGR010W] or NMA1 [YLR328W] | 15078171
r_0786: nicotinate-nucleotide diphosphorylase (carboxylating) | 2 H+ + PRPP + quinolinate => CO2 + diphosphate + nicotinic acid D-ribonucleotide | cytoplasm | 2.4.2.19 | BNA6 [YFR047C] | -